Glycolysis / Gluconeogenesis in Lacticaseibacillus rhamnosus
Subsystem of Lactobacillus rhamnosus strain 116 (Tjmoutinho/Lactobacillus), a genome-scale metabolic model of Lacticaseibacillus rhamnosus. It holds 23 reactions and 34 genes.
The model file names no subsystems; reactions are grouped by the subsystem or pathway that their identifiers have in BiGG, VMH, KEGG or MetaCyc, so a group may be only a fragment of its pathway.

reaction | equation | compartment | EC | gene rule | PMID
ATP:oxaloacetate carboxy-lyase (transphosphorylating;phosphoenolpyruvate-forming) | ATP + Oxaloacetate → ADP + CO2 + Phosphoenolpyruvate | cytosol | 4.1.1.49 | 47715__SBML_DOTWSBML_DOT__peg_._2695 | -
ITP:oxaloacetate carboxy-lyase (adding ITP; phosphoenolpyruvate-forming) | Oxaloacetate + ITP ⇌ CO2 + Phosphoenolpyruvate + IDP | cytosol | 4.1.1.32 | 47715__SBML_DOTWSBML_DOT__peg_._630 | -
ATP:pyruvate 2-O-phosphotransferase | ATP + Pyruvate ⇌ ADP + Phosphoenolpyruvate + H+ | cytosol | 2.7.1.40 | 47715__SBML_DOTWSBML_DOT__peg_._1255 | -
2-phospho-D-glycerate hydro-lyase (phosphoenolpyruvate-forming) | 2-Phospho-D-glycerate ⇌ H2O + Phosphoenolpyruvate | cytosol | 4.2.1.11 | 47715__SBML_DOTWSBML_DOT__peg_._137 | -
Salicin 6-phosphate glucohydrolase | H2O + Salicin-6P → beta-D-Glucose 6-phosphate + Saligenin | cytosol | 3.2.1.86 | (47715__SBML_DOTWSBML_DOT__peg_._1039 or 47715__SBML_DOTWSBML_DOT__peg_._1389 or 47715__SBML_DOTWSBML_DOT__peg_._2039 or 47715__SBML_DOTWSBML_DOT__peg_._255 or 47715__SBML_DOTWSBML_DOT__peg_._2767) or (47715__SBML_DOTWSBML_DOT__peg_._1039 or 47715__SBML_DOTWSBML_DOT__peg_._1389 or 47715__SBML_DOTWSBML_DOT__peg_._2039 or 47715__SBML_DOTWSBML_DOT__peg_._255 or 47715__SBML_DOTWSBML_DOT__peg_._2767) | -
beta-D-Glucose 6-phosphate ketol-isomerase | beta-D-Glucose 6-phosphate ⇌ D-fructose-6-phosphate | cytosol | 5.3.1.9 | 47715__SBML_DOTWSBML_DOT__peg_._542 or 47715__SBML_DOTWSBML_DOT__peg_._600 | -
ATP:beta-D-glucose 6-phosphotransferase | ATP + beta-D-Glucose ⇌ ADP + H+ + beta-D-Glucose 6-phosphate | cytosol | 2.7.1.1, 2.7.1.2 | 47715__SBML_DOTWSBML_DOT__peg_._662 | -
alpha-D-Glucose 6-phosphate ketol-isomerase | D-glucose-6-phosphate ⇌ beta-D-Glucose 6-phosphate | cytosol | 5.1.3.15, 5.3.1.9 | 47715__SBML_DOTWSBML_DOT__peg_._542 or 47715__SBML_DOTWSBML_DOT__peg_._600 | -
D-Glyceraldehyde-3-phosphate:NAD+ oxidoreductase(phosphorylating) | NAD + Phosphate + Glyceraldehyde3-phosphate ⇌ NADH + H+ + 1,3-Bisphospho-D-glycerate | cytosol | 1.2.1.12, 1.2.1.59 | 47715__SBML_DOTWSBML_DOT__peg_._140 | -
ATP:3-phospho-D-glycerate 1-phosphotransferase | ATP + 3-Phosphoglycerate ⇌ ADP + 1,3-Bisphospho-D-glycerate | cytosol | 2.7.2.3 | 47715__SBML_DOTWSBML_DOT__peg_._139 | -
3-phospho-D-glycerate 1,2-phosphomutase | H+ + 1,3-Bisphospho-D-glycerate ⇌ DPG | cytosol | 5.4.2.1, 5.4.2.4 | 47715__SBML_DOTWSBML_DOT__peg_._155 | -
GTP:oxaloacetate carboxy-lyase (adding GTP;phosphoenolpyruvate-forming) | Oxaloacetate + GTP → CO2 + GDP + Phosphoenolpyruvate | cytosol | 4.1.1.32 | 47715__SBML_DOTWSBML_DOT__peg_._630 | -
(S)-Lactate:NAD+ oxidoreductase | NAD + L-Lactate ⇌ NADH + Pyruvate + H+ | cytosol | 1.1.1.27 | (47715__SBML_DOTWSBML_DOT__peg_._1617 or 47715__SBML_DOTWSBML_DOT__peg_._2340 or 47715__SBML_DOTWSBML_DOT__peg_._2461 or 47715__SBML_DOTWSBML_DOT__peg_._2664) or (47715__SBML_DOTWSBML_DOT__peg_._1617 or 47715__SBML_DOTWSBML_DOT__peg_._2340 or 47715__SBML_DOTWSBML_DOT__peg_._2461 or 47715__SBML_DOTWSBML_DOT__peg_._2664) | -
pyruvate:thiamin diphosphate acetaldehydetransferase (decarboxylating) | Pyruvate + TPP + H+ → CO2 + 2-Hydroxyethyl-ThPP | cytosol | 1.2.4.1, 2.2.1.6, 4.1.1.1 | 47715__SBML_DOTWSBML_DOT__peg_._2619 or (47715__SBML_DOTWSBML_DOT__peg_._1613 and 47715__SBML_DOTWSBML_DOT__peg_._1614) | -
2-(alpha-Hydroxyethyl)thiamine diphosphate:lipoamide | Lipoamide + 2-Hydroxyethyl-ThPP ⇌ TPP + S-Acetyldihydrolipoamide | cytosol | 1.2.4.1 | 47715__SBML_DOTWSBML_DOT__peg_._1613 and 47715__SBML_DOTWSBML_DOT__peg_._1614 | -
acetyl-CoA:enzyme N6-(dihydrolipoyl)lysine S-acetyltransferase | Acetyl-CoA + Dihydrolipoamide ⇌ CoA + S-Acetyldihydrolipoamide | cytosol | 2.3.1.12 | 47715__SBML_DOTWSBML_DOT__peg_._1615 | -
D-glyceraldehyde-3-phosphate aldose-ketose-isomerase | Glyceraldehyde3-phosphate ⇌ Glycerone-phosphate | cytosol | 5.3.1.1 | 47715__SBML_DOTWSBML_DOT__peg_._2155 or 47715__SBML_DOTWSBML_DOT__peg_._138 | -
D-Glucose-1-phosphate:D-glucose-1-phosphate 6-phosphotransferase | 2 H+ + 2 Glucose-1-phosphate ⇌ D-Glucose + alpha-D-glucose-1,6-biphosphate | cytosol | 2.7.1.41 | 47715__SBML_DOTWSBML_DOT__peg_._1077 or 47715__SBML_DOTWSBML_DOT__peg_._2679 | -
D-glucose 1-epimerase | D-Glucose ⇌ beta-D-Glucose | cytosol | 5.1.3.3 | 47715__SBML_DOTWSBML_DOT__peg_._1341 or 47715__SBML_DOTWSBML_DOT__peg_._1673 | -
Arbutin 6-phosphate glucohydrolase | H2O + Arbutin-6P → Quinol + beta-D-Glucose 6-phosphate | cytosol | 3.2.1.86 | (47715__SBML_DOTWSBML_DOT__peg_._1039 or 47715__SBML_DOTWSBML_DOT__peg_._1389 or 47715__SBML_DOTWSBML_DOT__peg_._2039 or 47715__SBML_DOTWSBML_DOT__peg_._255 or 47715__SBML_DOTWSBML_DOT__peg_._2767) or (47715__SBML_DOTWSBML_DOT__peg_._1039 or 47715__SBML_DOTWSBML_DOT__peg_._1389 or 47715__SBML_DOTWSBML_DOT__peg_._2039 or 47715__SBML_DOTWSBML_DOT__peg_._255 or 47715__SBML_DOTWSBML_DOT__peg_._2767) | -
2-Phospho-D-glycerate 2,3-phosphomutase | 2-Phospho-D-glycerate ⇌ 3-Phosphoglycerate | cytosol | 5.4.2.1, 5.4.2.11, 5.4.2.12 | 47715__SBML_DOTWSBML_DOT__peg_._1850 or 47715__SBML_DOTWSBML_DOT__peg_._1898 | -
Ethanol:NAD+ oxidoreductase | NAD + Ethanol ⇌ NADH + H+ + Acetaldehyde | cytosol | 1.1.1.1, 1.1.1.71 | (47715__SBML_DOTWSBML_DOT__peg_._1058 or 47715__SBML_DOTWSBML_DOT__peg_._1580) or (47715__SBML_DOTWSBML_DOT__peg_._1058 or 47715__SBML_DOTWSBML_DOT__peg_._1580) | -
alpha-D-Glucose 1-phosphate 1,6-phosphomutase | Glucose-1-phosphate ⇌ D-glucose-6-phosphate | cytosol | 5.4.2.2, 5.4.2.5 | 47715__SBML_DOTWSBML_DOT__peg_._127 | -